# Sulfur metabolism - Xylella fastidiosa subsp. fastidiosa GB514
KEGG pathway xff00920
Organism: Xylella fastidiosa subsp. fastidiosa GB514 (Prokaryotes > Bacteria > other Gammaproteobacteria > Xylella)
Derived from the reference map by orthology, which does not show that the pathway is active here.
Class: Metabolism > Energy metabolism

## Assimilatory sulfate reduction, sulfate => H2S (module M00176, partly present)
Step 1: Sulfate <=> Adenylyl sulfate. ATP + Sulfate <=> Diphosphate + Adenylyl sulfate (R00529, EC 2.7.7.4). Catalysed by bifunctional enzyme CysN/CysC: XFLM_09185; sulfate adenylyltransferase subunit 2: XFLM_09180.
Step 2: Adenylyl sulfate => 3'-Phosphoadenylyl sulfate. ATP + Adenylyl sulfate <=> ADP + 3'-Phosphoadenylyl sulfate (R00509, EC 2.7.1.25). Catalysed by bifunctional enzyme CysN/CysC: XFLM_09185.
Step 3: 3'-Phosphoadenylyl sulfate => Sulfite. Thioredoxin + 3'-Phosphoadenylyl sulfate <=> Thioredoxin disulfide + Sulfite + Adenosine 3',5'-bisphosphate (R02021, EC 1.8.4.8). Catalysed by phosphoadenosine phosphosulfate reductase: XFLM_09160.
Step 4: Sulfite <=> Hydrogen sulfide. Hydrogen sulfide + 3 NADP+ + 3 H2O <=> Sulfite + 3 NADPH + 3 H+ (R00858, EC 1.8.1.2). Catalysed by sulfite reductase (NADPH) flavoprotein alpha-component: XFLM_09175.

## Further reactions
- O-Acetyl-L-serine + Hydrogen sulfide => L-Cysteine. O-Acetyl-L-serine + Hydrogen sulfide <=> L-Cysteine + Acetate (R00897, EC 2.5.1.47). Catalysed by cysteine synthase: XFLM_05760.
- 3'-Phosphoadenylyl sulfate => Adenylyl sulfate. 3'-Phosphoadenylyl sulfate + H2O <=> Adenylyl sulfate + Orthophosphate (R00508, EC 3.1.3.7). Catalysed by 3'(2'), 5'-bisphosphate nucleotidase: XFLM_06055.
- L-Homoserine => O-Succinyl-L-homoserine. Succinyl-CoA + L-Homoserine <=> CoA + O-Succinyl-L-homoserine (R01777, EC 2.3.1.46). Catalysed by homoserine O-acetyltransferase/O-succinyltransferase: metX (XFLM_01625), XFLM_03505.

## Other genes on the map
- XFLM_08450: sulfate ABC transporter, inner membrane subunit CysT [K02046]
- XFLM_08455: sulfate ABC transporter, inner membrane subunit CysW [K02047]
- XFLM_03660: cysteine synthase
